Purine synthesis in Edwardsiella tarda NBRC 105688
Subsystem of AGORA2 Edwardsiella tarda NBRC 105688, a genome-scale metabolic model of Edwardsiella tarda NBRC 105688, version 2.01. It holds 13 reactions and 20 genes.

1. adenylsuccinate lyase, EC 4.3.2.2
   N6-(1,2-Dicarboxyethyl)-AMP <-> AMP + Fumarate  (cytosol)
   Genes: (ET1_RS03385 or purB) or (ET1_RS03385 or purB)
   Rhea 16856; KEGG R01083; MetaNetX MNXR95493

2. adenylosuccinate lyase, EC 4.3.2.2
   (S)-2-[5-Amino-1-(5-phospho-D-ribosyl)imidazole-4-carboxamido]succinate <-> 5-Amino-1-(5-Phospho-D-ribosyl)imidazole-4-carboxamide + Fumarate  (cytosol)
   Genes: (purB or ET1_RS03385) or (ET1_RS03385 or purB)
   MetaNetX MNXR95494

3. Phosphoribosylaminoimidazolecarboxamide Formyltransferase, EC 2.1.2.3
   10-Formyltetrahydrofolate + 5-Amino-1-(5-Phospho-D-ribosyl)imidazole-4-carboxamide <-> 5-Formamido-1-(5-phospho-D-ribosyl)imidazole-4-carboxamide + 5,6,7,8-Tetrahydrofolate  (cytosol)
   Genes: ET1_RS16240 and ET1_RS16240
   Rhea 22195; KEGG R04560; MetaNetX MNXR95639

4. IMP Cyclohydrolase, EC 2.1.2.3, 3.5.4.10
   Water + IMP <-> 5-Formamido-1-(5-phospho-D-ribosyl)imidazole-4-carboxamide  (cytosol)
   Genes: ET1_RS16240 and ET1_RS16240
   Rhea 18448; KEGG R01127; MetaNetX MNXR100783

5. Glutamine Phosphoribosyldiphosphate Amidotransferase, EC 2.4.2.14
   L-glutamine + Water + 5-Phospho-alpha-D-ribose 1-diphosphate -> L-glutamate + Diphosphate + 5-Phospho-beta-D-ribosylamine  (cytosol)
   Genes: (purF or ET1_RS05695) or (trpD or ET1_RS01730)
   Rhea 14908; KEGG R01072; MetaNetX MNXR100287

6. phosphoribosylglycinamide synthetase, EC 6.3.4.13
   ATP + Glycine + 5-Phospho-beta-D-ribosylamine -> ADP + N1-(5-Phospho-D-ribosyl)glycinamide + proton + hydrogenphosphate  (cytosol)
   Genes: ET1_RS16245 or purD
   MetaNetX MNXR69784

7. phosphoribosylglycinamide formyltransferase, irreversible, EC 2.1.2.2
   10-Formyltetrahydrofolate + N1-(5-Phospho-D-ribosyl)glycinamide -> N2-Formyl-N1-(5-phospho-D-ribosyl)glycinamide + proton + 5,6,7,8-Tetrahydrofolate  (cytosol)
   Genes: (ET1_RS12910 or WP_005283762.1) or (WP_005283762.1 or ET1_RS12910)
   MetaNetX MNXR2551

8. Phosphoribosylformylglycinamidine Synthase, EC 6.3.5.3
   ATP + N2-Formyl-N1-(5-phospho-D-ribosyl)glycinamide + L-glutamine + Water -> ADP + 2-(Formamido)-N1-(5-phospho-D-ribosyl)acetamidine + L-glutamate + proton + hydrogenphosphate  (cytosol)
   Genes: unknown gene and ET1_RS07470 and ET1_RS07470
   MetaNetX MNXR103165

9. phosphoribosylaminoimidazole synthase, EC 6.3.3.1
   ATP + 2-(Formamido)-N1-(5-phospho-D-ribosyl)acetamidine -> ADP + 5-amino-1-(5-phospho-D-ribosyl)imidazole + 2 proton + hydrogenphosphate  (cytosol)
   Genes: (ET1_RS12905 or purM) or (ET1_RS12905 or purM)
   MetaNetX MNXR103157

10. Phosphoribosylaminoimidazole carboxylase, EC 4.1.1.21
   5-amino-1-(5-phospho-D-ribosyl)imidazole + ATP + Bicarbonate -> 5-amino-1-(5-phospho-D-ribosyl)imidazole-4-carboxylate + ADP + proton + hydrogenphosphate  (cytosol)
   Genes: ET1_RS08150 and ET1_RS08145
   MetaNetX MNXR79878

11. phosphoribosylaminoimidazolesuccinocarboxamide synthase, EC 6.3.2.6
   5-amino-1-(5-phospho-D-ribosyl)imidazole-4-carboxylate + L-aspartate + ATP -> (S)-2-[5-Amino-1-(5-phospho-D-ribosyl)imidazole-4-carboxamido]succinate + ADP + proton + hydrogenphosphate  (cytosol)
   Genes: ET1_RS12850 or (ET1_RS12905 or purM)
   MetaNetX MNXR103158

12. GAR transformylase-T, EC 2.1.2.-
   ATP + Formate + N1-(5-Phospho-D-ribosyl)glycinamide -> ADP + N2-Formyl-N1-(5-phospho-D-ribosyl)glycinamide + proton + hydrogenphosphate  (cytosol)
   Genes: ET1_RS02545 or purT
   MetaNetX MNXR2552

13. Insosine Kinase, EC 2.7.1.73
   ATP + Inosine -> ADP + proton + IMP  (cytosol)
   Genes: ET1_RS13145
   Rhea 21143; KEGG R01131; MetaNetX MNXR100845

Genes: ET1_RS03385, purB, ET1_RS16240, ET1_RS08150, ET1_RS08145, ET1_RS12910, WP_005283762.1, ET1_RS02545, purT, purF, ET1_RS05695, trpD, ET1_RS01730, ET1_RS13145, ET1_RS16245, purD, ET1_RS12905, purM, ET1_RS12850, ET1_RS07470